Glycolysis/gluconeogenesis in Enterococcus faecalis B 4 111
Subsystem of AGORA2 Enterococcus faecalis B 4 111, a genome-scale metabolic model of Enterococcus faecalis B 4 111, version 2.01. It holds 30 reactions and 39 genes.

1. 6-phospho-beta-glucosidase, EC 3.2.1.86
   Water + Salicin 6-phosphate -> 2-(Hydroxymethyl)phenol + D-Glucose 6-phosphate  (cytosol)
   Genes: WOA_RS06855 or WOA_RS10815 or WOA_RS04930 or WOA_RS11765 or WOA_RS06945 or WOA_RS06850 or WOA_RS15730 or WOA_RS12385 or WOA_RS04150

2. alpha-D-Glucose 6-phosphate ketol-isomerase, EC 5.3.1.9
   D-Glucose 6-phosphate <-> beta-D-glucose 6-phosphate  (cytosol)
   Genes: WOA_RS11795

3. beta-D-Glucose 6-phosphate ketol-isomerase, EC 5.3.1.9
   beta-D-glucose 6-phosphate <-> D-Fructose 6-phosphate  (cytosol)
   Genes: WOA_RS11795

4. Phosphofructokinase, EC 2.7.1.11
   ATP + D-Fructose 6-phosphate -> ADP + D-Fructose 1,6-bisphosphate + proton  (cytosol)
   Genes: 1169302.3.1248_22.peg

5. Fructose-Bisphosphate Aldolase, EC 4.1.2.13
   D-Fructose 1,6-bisphosphate <-> Dihydroxyacetone phosphate + Glyceraldehyde 3-phosphate  (cytosol)
   Genes: 1169302.3.1383_5.peg

6. Triose-Phosphate Isomerase, EC 5.3.1.1
   Dihydroxyacetone phosphate <-> Glyceraldehyde 3-phosphate  (cytosol)
   Genes: 1169302.3.2101_45.peg

7. Glyceraldehyde-3-Phosphate Dehydrogenase, EC 1.2.1.12, 1.2.1.59
   Glyceraldehyde 3-phosphate + Nicotinamide adenine dinucleotide + hydrogenphosphate <-> 3-Phospho-D-glyceroyl phosphate + proton + Nicotinamide adenine dinucleotide - reduced  (cytosol)

8. Phosphoglycerate Kinase, EC 2.7.2.3
   3-Phospho-D-glycerate + ATP <-> 3-Phospho-D-glyceroyl phosphate + ADP  (cytosol)
   Genes: 1169302.3.2102_30.peg

9. Fructose-Bisphosphatase, EC 3.1.3.11
   D-Fructose 1,6-bisphosphate + Water -> D-Fructose 6-phosphate + hydrogenphosphate  (cytosol)
   Genes: 1169302.3.1670_9.peg

10. Glucose-6-Phosphate Isomerase, EC 5.3.1.9
   D-Glucose 6-phosphate <-> D-Fructose 6-phosphate  (cytosol)
   Genes: 1169302.3.1656_27.peg

11. phosphoglucomutase, EC 5.4.2.2
   beta D-Glucose 1-phosphate <-> beta-D-glucose 6-phosphate  (cytosol)
   Genes: WOA_RS04875 or WOA_RS09190

12. Phosphoglucomutase, EC 5.4.2.2, 5.4.2.5, 5.4.2.8
   D-Glucose 1-phosphate <-> D-Glucose 6-phosphate  (cytosol)

13. Salicin 6 phosphate glucohydrolase, EC 3.2.1.86
   Water + Salicin 6-phosphate -> 2-(Hydroxymethyl)phenol + beta-D-glucose 6-phosphate  (cytosol)
   Genes: WOA_RS15730 or WOA_RS12385 or WOA_RS06850 or WOA_RS04150 or WOA_RS06855 or WOA_RS06945 or WOA_RS10815 or WOA_RS04930 or WOA_RS11765

14. Arbutin 6-phosphate glucohydrolase, EC 3.2.1.86
   Arbutin 6-phosphate + Water -> D-Glucose 6-phosphate + Hydroquinone  (cytosol)
   Genes: WOA_RS06945 or WOA_RS10815 or WOA_RS04930 or WOA_RS11765 or WOA_RS06855 or WOA_RS04150 or WOA_RS15730 or WOA_RS12385 or WOA_RS06850

15. Arbutin 6-phosphate glucohydrolase, EC 3.2.1.86
   Arbutin 6-phosphate + Water -> beta-D-glucose 6-phosphate + Hydroquinone  (cytosol)
   Genes: WOA_RS06850 or WOA_RS12385 or WOA_RS15730 or WOA_RS04150 or WOA_RS06855 or WOA_RS11765 or WOA_RS10815 or WOA_RS04930 or WOA_RS06945

16. Acetyl Coenzyme A Synthetase, EC 6.2.1.1
   Acetate + ATP + Coenzyme A -> Acetyl-CoA + AMP + Diphosphate  (cytosol)

17. pyruvate dehydrogenase (dihydrolipoamide) reversible, EC 2.3.1.12
   S-Acetyldihydrolipoamide + Coenzyme A <-> Acetyl-CoA + dihydrolipoamide  (cytosol)
   Genes: WOA_RS11475

18. pyruvate dehydrogenase (dihydrolipoamide dehydrogenase), EC 1.8.1.4
   dihydrolipoamide + Nicotinamide adenine dinucleotide -> proton + lipoamide + Nicotinamide adenine dinucleotide - reduced  (cytosol)
   Genes: WOA_RS12640 or WOA_RS11480 or WOA_RS03745

19. alcohol dehydrogenase (ethanol), EC 1.1.1.1, 1.1.1.71
   Ethanol + Nicotinamide adenine dinucleotide <-> Acetaldehyde + proton + Nicotinamide adenine dinucleotide - reduced  (cytosol)
   Genes: WOA_RS09835 or WOA_RS13490 or WOA_RS12520 or WOA_RS08870

20. 6-phospho-beta-glucosidase, EC 3.2.1.86
   6-Phospho-beta-D-glucosyl-(1,4)-D-glucose + Water -> D-Glucose 6-phosphate + D-glucose  (cytosol)
   Genes: WOA_RS06945 or WOA_RS10815 or WOA_RS04930 or WOA_RS11765 or WOA_RS06855 or WOA_RS04150 or WOA_RS15730 or WOA_RS12385 or WOA_RS06850

21. aldose 1-epimerase (glucose), reversible, EC 5.1.3.3
   beta D-glucose <-> D-glucose  (cytosol)
   Genes: WOA_RS09945 or WOA_RS09185

22. Hexokinase (D-Glucose:ATP), EC 2.7.1.1, 2.7.1.2
   ATP + D-glucose -> ADP + D-Glucose 6-phosphate + proton  (cytosol)
   Genes: WOA_RS16730

23. Enolase, EC 4.2.1.11
   D-Glycerate 2-phosphate <-> Water + Phosphoenolpyruvate  (cytosol)
   Genes: 1169302.3.2100_3.peg

24. Pyruvate Kinase, EC 2.7.1.40
   ADP + proton + Phosphoenolpyruvate -> ATP + Pyruvate  (cytosol)
   Genes: 1169302.3.1249_36.peg

25. L-Lactate Dehydrogenase, EC 1.1.1.27
   L-lactate + Nicotinamide adenine dinucleotide <-> proton + Nicotinamide adenine dinucleotide - reduced + Pyruvate  (cytosol)
   Genes: WOA_RS06660 or WOA_RS07575

26. Pyruvate,phosphate dikinase., EC 2.7.9.1
   ATP + hydrogenphosphate + Pyruvate -> AMP + proton + Phosphoenolpyruvate + Diphosphate  (cytosol)
   Genes: WOA_RS09560

27. fructose-1-phosphate kinase, EC 2.7.1.56
   ATP + D-Fructose 1-phosphate -> ADP + D-Fructose 1,6-bisphosphate + proton  (cytosol)
   Genes: (WOA_RS13340 or WOA_RS07900) and (WOA_RS07900 or WOA_RS08020)

28. ATPD-glucose 6-phosphotransferase, EC 2.7.1.1
   ATP + beta D-glucose -> ADP + beta-D-glucose 6-phosphate + proton  (cytosol)
   Genes: WOA_RS16730

29. Phosphofructokinase, EC 2.7.1.11
   ATP + D-Tagatose 6-phosphate -> ADP + proton + D-Tagatose 1,6-biphosphate  (cytosol)
   Genes: ((WOA_RS07900 or WOA_RS08020) and (WOA_RS13340 or WOA_RS07900)) or WOA_RS09660

30. Phosphoglycerate Mutase, EC 5.4.2.1, 5.4.2.11, 5.4.2.12
   D-Glycerate 2-phosphate <-> 3-Phospho-D-glycerate  (cytosol)
   Genes: 1169302.3.606_33.peg

Genes: WOA_RS06855, WOA_RS10815, WOA_RS04930, WOA_RS11765, WOA_RS06945, WOA_RS06850, WOA_RS15730, WOA_RS12385, WOA_RS04150, WOA_RS09835, WOA_RS13490, WOA_RS12520, WOA_RS08870, 1169302.3.2100_3.peg, 1169302.3.1383_5.peg, 1169302.3.1670_9.peg, WOA_RS13340, WOA_RS07900, WOA_RS08020, WOA_RS11795, WOA_RS09945, WOA_RS09185, WOA_RS16730, WOA_RS06660, WOA_RS07575, WOA_RS11475, WOA_RS12640, WOA_RS11480, WOA_RS03745, 1169302.3.1248_22.peg, WOA_RS09660, 1169302.3.1656_27.peg, 1169302.3.2102_30.peg, 1169302.3.606_33.peg, WOA_RS04875, WOA_RS09190, WOA_RS09560, 1169302.3.1249_36.peg, 1169302.3.2101_45.peg